Pentose phosphate pathway in Pseudomonas aeruginosa PAO1
Subsystem of No description (dengxiao01/model_contorl), a genome-scale metabolic model of Pseudomonas aeruginosa PAO1. It holds 6 reactions and 5 genes.
The model file names no subsystems; reactions are grouped by the subsystem or pathway that their identifiers have in BiGG, VMH, KEGG or MetaCyc, so a group may be only a fragment of its pathway.

reaction | equation | compartment | EC | gene rule | PMID
mnxr112107 | beta-D-fructose 6-phosphate + D-erythrose 4-phosphate <-> D-sedoheptulose 7-phosphate + D-glyceraldehyde 3-phosphate | generic compartment 1 | 2.2.1.2 | tal;PA2796 | -
mnxr153444 | pyruvate + D-glyceraldehyde 3-phosphate <-> 2-dehydro-3-deoxy-6-phospho-D-gluconate | generic compartment 1 | 4.1.2.-, 4.1.2.14, 4.1.2.55 | eda;PA3181 | -
mnxr97898 | 2-dehydro-3-deoxy-6-phospho-D-gluconate + H2O <-> 6-phospho-D-gluconate | generic compartment 1 | 4.2.1.12 | edd;PA3194 | -
mnxr188641 | 6-phospho-D-glucono-1,5-lactone + H2O <-> H(+) + 6-phospho-D-gluconate | generic compartment 1 | 3.1.1.31 | pgl;devB;PA3182 | -
mnxr153708 | NADH + 6-phospho-D-glucono-1,5-lactone + H(+) <-> D-glucose 6-phosphate + NAD(+) | generic compartment 1 | 1.1.1.363, 1.1.1.388, 1.1.1.47, 1.1.1.49 | zwf;PA3183 | -
mnxr192434 | 6-phospho-D-glucono-1,5-lactone + H(+) + NADPH <-> D-glucose 6-phosphate + NADP(+) | generic compartment 1 | 1.1.1.363, 1.1.1.47, 1.1.1.49 | zwf;PA3183 | -